Ubiquinone and other terpenoid-quinone biosynthesis in Methanobrevibacter smithii ATCC 35061
Subsystem of Methanobrevibacter_smithii_ATCC_35061_SEED_model (Waschina/gapseqEval), a genome-scale metabolic model of Methanobrevibacter smithii ATCC 35061. It holds 11 reactions and 5 genes.
The model file names no subsystems; reactions are grouped by the subsystem or pathway that their identifiers have in BiGG, VMH, KEGG or MetaCyc, so a group may be only a fragment of its pathway.

reaction | equation | compartment | EC | gene rule | PMID
L-Tyrosine:2-oxoglutarate aminotransferase | 2-Oxoglutarate + L-Tyrosine <-> L-Glutamate + p-hydroxyphenylpyruvate | cytosol_0 | 2.6.1.1, 2.6.1.5, 2.6.1.57 | (fig|420247.28.peg.45 or fig|420247.28.peg.1508 or fig|420247.28.peg.650 or fig|420247.28.peg.785 or fig|420247.28.peg.607) or ((fig|420247.28.peg.607 or fig|420247.28.peg.785 or fig|420247.28.peg.45) and fig|420247.28.peg.650) | -
1R 6R 6 hydroxy 2 succinylcyclohexa 2 4 diene 1 carboxylate hydrolyase 2 succinylbenzoate forming | Succinylbenzoate + H2O <-> SHCHC | cytosol_0 | 4.2.1.113 | unknown gene | -
O-Succinylbenzoate:CoA ligase (AMP-forming) | CoA + ATP + Succinylbenzoate <-> AMP + Succinylbenzoyl-CoA + H+ + PPi | cytosol_0 | 6.2.1.26 | unknown gene | -
S adenosyl L methionine 3 all trans octaprenylbenzene 1 2 diol 2 O methyltransferase | 2-Octaprenyl-6-hydroxyphenol + S-Adenosyl-L-methionine -> H+ + S-Adenosyl-homocysteine + 2-Octaprenyl-6-methoxyphenol | cytosol_0 | 2.1.1.222 | unknown gene | -
rxn03397_c0 | 2-Octaprenyl-6-methoxy-1,4-benzoquinone + S-Adenosyl-L-methionine -> H+ + S-Adenosyl-homocysteine + 2-Octaprenyl-3-methyl-6-methoxy-1,4-benzoquinone | cytosol_0 | 2.1.1.201 | unknown gene | -
2 Octaprenyl 3 methyl 6 methoxy 1 4 benzoquinone NADPH2 oxygen oxidoreductase | NADPH + 2-Octaprenyl-3-methyl-6-methoxy-1,4-benzoquinone + H+ + O2 -> NADP + 2-Octaprenyl-3-methyl-5-hydroxy-6-methoxy-1,4-benzoquinone + H2O | cytosol_0 | 1.14.13.- | unknown gene | -
3-demethylubiquinone-9 3-o-methyltransferase | S-Adenosyl-L-methionine + 2-Octaprenyl-3-methyl-5-hydroxy-6-methoxy-1,4-benzoquinone -> S-Adenosyl-homocysteine + H+ + Ubiquinone-8 | cytosol_0 | 2.1.1.64 | unknown gene | -
Chorismate hydroxymutase | Chorismate <-> Isochorismate | cytosol_0 | 5.4.4.2, 5.4.99.6 | unknown gene | -
chorismate pyruvate-lyase (4-hydroxybenzoate-forming) | Chorismate -> 4-Hydroxybenzoate + Pyruvate | cytosol_0 | 4.1.3.40 | unknown gene | -
all trans octaprenyl diphosphate 4 hydroxybenzoate 3 octaprenyltransferase | 4-Hydroxybenzoate + Farnesylfarnesylgeraniol -> PPi + H+ + 3-Octaprenyl-4-hydroxybenzoate | cytosol_0 | 2.5.1.-, 2.5.1.39 | unknown gene | -
3 octaprenyl 4 hydroxybenzoate carboxy lyase | 3-Octaprenyl-4-hydroxybenzoate + H+ -> 2-Octaprenylphenol + CO2 | cytosol_0 | 4.1.1.- | unknown gene | -

Genes: fig|420247.28.peg.45, fig|420247.28.peg.1508, fig|420247.28.peg.650, fig|420247.28.peg.785, fig|420247.28.peg.607